One subsystem of AGORA2 Escherichia coli DEC13B, a genome-scale metabolic model of Escherichia coli DEC13B, version 2.01: 5 reactions and 9 genes.

- ATP + proton + Propionate → Propinol adenylate + Diphosphate in the cytosol. Propanoate:CoA ligase (AMP-forming) irreversible, encoded by BE67_RS01855 or WP_000078244.1.
- Propinol adenylate + Coenzyme A ⇌ AMP + proton + Propanoyl-CoA in the cytosol. Propinol Adenylate:Coa Ligase (AMP-Forming) Ec:6.2.1.17 Ec:6.2.1.1, encoded by BE67_RS01855 or WP_000078244.1.
- ATP + D-glycerate → 3-Phospho-D-glycerate + ADP + proton in the cytosol. ATP:(R)-Glycerate 3-Phosphotransferase Ec:2.7.1.31, encoded by (WP_000706358.1 or WP_001299416.1 or BE67_RS19215) or (BE67_RS10445 or BE67_RS14565 or WP_000789751.1).
- Isocitrate + Nicotinamide adenine dinucleotide phosphate ⇌ oxalatosuccinate(3-) + proton + Nicotinamide adenine dinucleotide phosphate - reduced in the cytosol. Isocitrate:NADP+ Oxidoreductase (Decarboxylating) Ec:1.1.1.42, encoded by BE67_RS16340.
- oxalatosuccinate(3-) + proton → 2-Oxoglutarate + Carbon dioxide in the cytosol. Oxalosuccinate:NADP+ Oxidoreductase (Decarboxylating) Ec:1.1.1.42, encoded by BE67_RS16340.

Genes: BE67_RS16340, BE67_RS01855, WP_000078244.1, WP_000706358.1, WP_001299416.1, BE67_RS19215, BE67_RS10445, BE67_RS14565, WP_000789751.1

Subsystem: Unassigned